One subsystem of SRR9220429.asm1 (Gibbons-Lab/2021_microbiome_course_data), a genome-scale metabolic model of an organism or community that the file does not name: 19 reactions and 31 genes.
The model file names no subsystems; reactions are grouped by the subsystem or pathway that their identifiers have in BiGG, VMH, KEGG or MetaCyc, so a group may be only a fragment of its pathway.

1. Alcohol dehydrogenase (butanol) NADP depnedent, EC 1.1.1.-, 1.1.1.1, 1.1.1.188, 1.1.1.2, 1.1.1.21
   Butanol + NADP+ → Butanal + H+ + NADPH  (cytosol)
   Genes: k141_2005_36

2. Butanol synthase, EC 1.1.1.-
   Butanal + H+ + NADH ⇌ 1-Butanol + NAD+  (cytosol)
   Genes: k141_1362_125 or k141_1722_3 or k141_1840_97 or k141_2005_36 or k141_2006_120 or k141_2008_29 or k141_2569_175 or k141_403_102

3. Butanol synthase (NADPH), EC 1.1.1.-, 1.1.1.1, 1.1.1.188, 1.1.1.2, 1.1.1.21
   Butanal + H+ + NADPH → 1-Butanol + NADP+  (cytosol)
   Genes: k141_2005_36 or k141_2726_4

4. 3-HYDROXYBUTYRATE-DEHYDROGENASE-RXN, EC 1.1.1.30
   (R)-3-Hydroxybutanoate + NAD+ ⇌ Acetoacetate + H+ + NADH  (cytosol)
   Genes: k141_2007_129 or k141_2569_118 or k141_422_3

5. R R  butanediol dehydrogenase, EC 1.1.1.4
   R R 2 3 Butanediol + NAD+ ⇌ R Acetoin + H+ + NADH  (cytosol)
   Genes: k141_1362_189 or k141_1840_136 or k141_2428_126 or k141_654_23

6. Acetoin dehydrogenase, EC 1.1.1.303
   R Acetoin + NAD+ → Diacetyl + H+ + NADH  (cytosol)
   Genes: k141_1840_97 or k141_2007_129

7. ACTD_1
   Diacetyl + NADH + H+ → R Acetoin + NAD+  (cytosol)
   Genes: k141_644_63

8. Acetoin dehydrogenase
   R Acetoin + NADP+ → Diacetyl + H+ + NADPH  (cytosol)
   Genes: k141_1840_97 or k141_2007_129

9. SAOR
   Diacetyl + NADH + H+ → S-acetoin + NAD+  (cytosol)
   Genes: k141_644_63

10. AAAN
   Acetaldehyde + Acetyl-CoA + H+ + NADH ⇌ S-acetoin + CoA + NAD+  (cytosol)
   Genes: k141_2656_2

11. Butyrate kinase, EC 2.7.2.7
   ATP + Butyrate (n-C4:0) ⇌ ADP + Butanoyl phosphate  (cytosol)
   Genes: k141_3211_2

12. Phosphate butyryltransferase, EC 2.3.1.19
   Butanoyl-CoA + Phosphate ⇌ Butanoyl phosphate + CoA  (cytosol)
   Genes: k141_2007_20 or k141_3211_1

13. 3-Hydroxybutanoyl-CoA:NADP+ oxidoreductase, EC 1.1.1.157, 1.1.1.35
   Acetoacetyl-CoA + H+ + NADPH ⇌ (S)-3-Hydroxybutanoyl-CoA + NADP+  (cytosol)
   Genes: k141_42_9

14. HCO3 equilibration reaction, EC 4.2.1.1
   CO2 + H2O ⇌ H+ + Bicarbonate  (cytosol)
   Genes: k141_1008_29 or k141_1765_29 or k141_2427_1 or k141_501_15 (can also be spontaneous)

15. HMGL_2
   Hydroxymethylglutaryl CoA → Acetoacetate + Acetyl-CoA  (cytosol)
   Genes: k141_1569_13 or k141_1626_82 or k141_42_7 or k141_42_8

16. T2ECR
   Crotonoyl-CoA + H+ + NADPH → Butanoyl-CoA + NADP+  (cytosol)
   Genes: k141_1831_3

17. BNOCA
   Butanoyl-CoA + H+ + NADPH → Butanal + CoA + NADP+  (cytosol)
   Genes: k141_2005_36

18. Butyryl-coA reductase (NADH), EC 1.2.1.10, 1.2.1.57, 1.2.1.87
   Butanoyl-CoA + H+ + NADH → Butanal + CoA + NAD+  (cytosol)
   Genes: k141_2005_36

19. VACOAI_2
   4 H+ + Vinylacetyl-CoA ⇌ Crotonyl-CoA  (cytosol)

Genes: k141_2656_2, k141_1840_97, k141_2007_129, k141_644_63, k141_2005_36, k141_2569_118, k141_422_3, k141_1362_189, k141_1840_136, k141_2428_126, k141_654_23, k141_1362_125, k141_1722_3, k141_2006_120, k141_2008_29, k141_2569_175, k141_403_102, k141_2726_4, k141_3211_2, k141_42_9, k141_1008_29, k141_1765_29, k141_2427_1, k141_501_15, k141_1569_13, k141_1626_82, k141_42_7, k141_42_8, k141_2007_20, k141_3211_1, k141_1831_3

Subsystem: Butanoate metabolism